MetaCyc:guanosine ribonucleotides de novo biosynthesis in Arabidopsis thaliana
Subsystem of Model Exported from COBRA Toolbox (emilpaulitz/PCM), a genome-scale metabolic model of Arabidopsis thaliana. It holds 4 reactions and 11 genes.

1. ATP:GDP phosphotransferase (R00330), EC 2.7.4.6
   Adenosine 5-triphosphate + Guanosine diphosphate → Adenosine 5-diphosphate + Guanosine triphosphate  (chloroplast)
   Genes: LOC101244761 or LOC101262221

2. ATP:GMP phosphotransferase (R00332), EC 2.7.4.8
   Adenosine 5-triphosphate + GMP ⇌ Adenosine 5-diphosphate + Guanosine diphosphate + 2 H+, proton  (chloroplast)
   Genes: AT3G06200 [At3g06200]
   Note: Imported from aragem model, gpr from Uniprot

3. IMP:NAD+ oxidoreductase (R01130), EC 1.1.1.205
   H2O, water + Nicotinamide adenine dinucleotide + H+, proton + Inosine 5-Monophosphate ⇌ Nicotinamide adenine dinucleotide - reduced + Xanthosine 5'-phosphate  (chloroplast)
   Genes: GRMZM2G035042_T01.CDS
   Note: Evidence and GPR from Uniprot or BRENDA

4. xanthosine-5'-phosphate:L-glutamine amido-ligase (AMP-forming) (R01231), EC 6.3.5.2
   H2O, water + Adenosine 5-triphosphate + Glutamine + Xanthosine 5'-phosphate → Diphosphate, Pyrophosphate + Adenosine 5-monophosphate + Glutamate + 2 H+, proton + GMP  (chloroplast)
   Genes: GRMZM2G029573_T02.CDS or GRMZM2G029573_T03.CDS or GRMZM2G029573_T04.CDS or GRMZM2G147450_T03.CDS or GRMZM2G147450_T01.CDS or GRMZM2G147450_T02.CDS or GRMZM2G029573_T01.CDS
   Note: Evidence and GPR from Uniprot or BRENDA

Genes: LOC101244761, LOC101262221, AT3G06200, GRMZM2G035042_T01.CDS, GRMZM2G029573_T02.CDS, GRMZM2G029573_T03.CDS, GRMZM2G029573_T04.CDS, GRMZM2G147450_T03.CDS, GRMZM2G147450_T01.CDS, GRMZM2G147450_T02.CDS, GRMZM2G029573_T01.CDS